One subsystem of EMBL GEMs Bacteroides fluxus YIT 12057, a genome-scale metabolic model of Bacteroides fluxus YIT 12057: 102 reactions and 8 genes.
The model file names no subsystems; reactions are grouped by the subsystem or pathway that their identifiers have in BiGG, VMH, KEGG or MetaCyc, so a group may be only a fragment of its pathway.

- 2-Acyl-sn-glycero-3-phosphoethanolamine (n-C16:0) + ATP + Hexadecanoate (n-C16:0) => AMP + Phosphatidylethanolamine (dihexadecanoyl, n-C16:0) + Diphosphate in the cytosol. 2-acyl-glycerophospho-ethanolamine acyltransferase (n-C16:0) (EC 2.3.1.40), encoded by HMPREF9446_RS02220.
- 2-Acyl-sn-glycero-3-phosphoglycerol (n-C16:0) + ATP + Hexadecanoate (n-C16:0) => AMP + Phosphatidylglycerol (dihexadecanoyl, n-C16:0) + Diphosphate in the cytosol. 2-acyl-glycerophospho-glycerol acyltransferase (n-C16:0), encoded by HMPREF9446_RS02220.
- 1,2-Diacyl-sn-glycerol (dihexadecanoyl, n-C16:0) + ATP => ADP + H+ + 1,2-dihexadecanoyl-sn-glycerol 3-phosphate in the cytosol. Diacylglycerol kinase (n-C16:0) (EC 2.7.1.107), no gene assigned.
- CTP + H+ + 1,2-dihexadecanoyl-sn-glycerol 3-phosphate => CDP-1,2-dihexadecanoylglycerol + Diphosphate in the cytosol. CDP-diacylglycerol synthetase (n-C16:0) (EC 2.7.7.41), encoded by HMPREF9446_RS00840.
- CDP-1,2-dihexadecanoylglycerol + Glycerol 3-phosphate => CMP + H+ + Phosphatidylglycerophosphate (dihexadecanoyl, n-C16:0) in the cytosol. Phosphatidylglycerol synthase (n-C16:0) (EC 2.7.8.5), no gene assigned.
- H2O + Phosphatidylglycerophosphate (dihexadecanoyl, n-C16:0) => Phosphatidylglycerol (dihexadecanoyl, n-C16:0) + Phosphate in the cytosol. Phosphatidylglycerol phosphate phosphatase (n-C16:0) (EC 3.1.3.27), encoded by HMPREF9446_RS03515.
- CDP-1,2-dihexadecanoylglycerol + L-Serine => CMP + H+ + Phosphatidylserine (dihexadecanoyl, n-C16:0) in the cytosol. Phosphatidylserine syntase (n-C16:0) (EC 2.7.8.8), encoded by pssA.
- H+ + Phosphatidylserine (dihexadecanoyl, n-C16:0) => CO2 + Phosphatidylethanolamine (dihexadecanoyl, n-C16:0) in the cytosol. Phosphatidylserine decarboxylase (n-C16:0) (EC 4.1.1.65), encoded by HMPREF9446_RS06485.
- 1,2-Diacyl-sn-glycerol (dihexadec-9-enoyl, n-C16:1) + ATP => ADP + H+ + 1,2-dihexadec-9-enoyl-sn-glycerol 3-phosphate in the cytosol. Diacylglycerol kinase (n-C16:1), no gene assigned.
- CTP + H+ + 1,2-dihexadec-9-enoyl-sn-glycerol 3-phosphate => CDP-1,2-dihexadec-9-enoylglycerol + Diphosphate in the cytosol. CDP-diacylglycerol synthetase (n-C16:1) (EC 2.7.7.41), encoded by HMPREF9446_RS00840.
- CDP-1,2-dihexadec-9-enoylglycerol + Glycerol 3-phosphate => CMP + H+ + Phosphatidylglycerophosphate (dihexadec-9-enoyl, n-C16:1) in the cytosol. Phosphatidylglycerol synthase (n-C16:1) (EC 2.7.8.5), no gene assigned.
- H2O + Phosphatidylglycerophosphate (dihexadec-9-enoyl, n-C16:1) => Phosphatidylglycerol (dihexadec-9-enoyl, n-C16:1) + Phosphate in the cytosol. Phosphatidylglycerol phosphate phosphatase (n-C16:1) (EC 3.1.3.27), encoded by HMPREF9446_RS03515.
- CDP-1,2-dihexadec-9-enoylglycerol + L-Serine => CMP + H+ + Phosphatidylserine (dihexadec-9-enoyl, n-C16:1) in the cytosol. Phosphatidylserine syntase (n-C16:1) (EC 2.7.8.8), encoded by pssA.
- H+ + Phosphatidylserine (dihexadec-9-enoyl, n-C16:1) => CO2 + Phosphatidylethanolamine (dihexadec-9enoyl, n-C16:1) in the cytosol. Phosphatidylserine decarboxylase (n-C16:1) (EC 4.1.1.65), encoded by HMPREF9446_RS06485.
- 1,2-Diacyl-sn-glycerol (dioctadec-11-enoyl, n-C18:1) + ATP => ADP + H+ + 1,2-dioctadec-11-enoyl-sn-glycerol 3-phosphate in the cytosol. Diacylglycerol kinase (n-C18:1), no gene assigned.
- CTP + H+ + 1,2-dioctadec-11-enoyl-sn-glycerol 3-phosphate => CDP-1,2-dioctadec-11-enoylglycerol + Diphosphate in the cytosol. CDP-diacylglycerol synthetase (n-C18:1) (EC 2.7.7.41), encoded by HMPREF9446_RS00840.
- CDP-1,2-dioctadec-11-enoylglycerol + Glycerol 3-phosphate => CMP + H+ + Phosphatidylglycerophosphate (dioctadec-11-enoyl, n-C18:1) in the cytosol. Phosphatidylglycerol synthase (n-C18:1) (EC 2.7.8.5), no gene assigned.
- H2O + Phosphatidylglycerophosphate (dioctadec-11-enoyl, n-C18:1) => Phosphatidylglycerol (dioctadec-11-enoyl, n-C18:1) + Phosphate in the cytosol. Phosphatidylglycerol phosphate phosphatase (n-C18:1) (EC 3.1.3.27), encoded by HMPREF9446_RS03515.
- CDP-1,2-dioctadec-11-enoylglycerol + L-Serine => CMP + H+ + Phosphatidylserine (dioctadec-11-enoyl, n-C18:1) in the cytosol. Phosphatidylserine syntase (n-C18:1) (EC 2.7.8.8), encoded by pssA.
- H+ + Phosphatidylserine (dioctadec-11-enoyl, n-C18:1) => CO2 + Phosphatidylethanolamine (dioctadec-11-enoyl, n-C18:1) in the cytosol. Phosphatidylserine decarboxylase (n-C18:1) (EC 4.1.1.65), encoded by HMPREF9446_RS06485.
- 2-Acyl-sn-glycero-3-phosphoethanolamine (n-C12:0) + H2O => Dodecanoate (n-C12:0) + Sn-Glycero-3-phosphoethanolamine + H+ in the cytosol. Lysophospholipase L2 (2-acylglycerophosphoethanolamine, n-C12:0), no gene assigned.
- 2-Acyl-sn-glycero-3-phosphoethanolamine (n-C12:0) + ATP + Dodecanoate (n-C12:0) => AMP + Phosphatidylethanolamine (didodecanoyl, n-C12:0) + Diphosphate in the cytosol. 2-acyl-glycerophospho-ethanolamine acyltransferase (n-C12:0), encoded by HMPREF9446_RS02220.
- 2-Acyl-sn-glycero-3-phosphoglycerol (n-C12:0) + ATP + Dodecanoate (n-C12:0) => AMP + Phosphatidylglycerol (didodecanoyl, n-C12:0) + Diphosphate in the cytosol. 2-acyl-glycerophospho-glycerol acyltransferase (n-C12:0), encoded by HMPREF9446_RS02220.
- Sn-Glycero-3-phosphoethanolamine + H2O => Ethanolamine + Glycerol 3-phosphate + H+ in the cytosol. Glycerophosphodiester phosphodiesterase (Glycerophosphoethanolamine) (EC 3.1.4.46), encoded by HMPREF9446_RS16180.
- Dodecanoyl-ACP (n-C12:0ACP) + Glycerol 3-phosphate => 1-dodecanoyl-sn-glycerol 3-phosphate + Acyl carrier protein in the cytosol. Glycerol-3-phosphate acyltransferase (C12:0) (EC 2.3.1.15), no gene assigned.
- 1-dodecanoyl-sn-glycerol 3-phosphate + Dodecanoyl-ACP (n-C12:0ACP) => Acyl carrier protein + 1,2-didodecanoyl-sn-glycerol 3-phosphate in the cytosol. 1-tetradecanoyl-sn-glycerol 3-phosphate O-acyltransferase (n-C12:0) (EC 2.3.1.51), encoded by HMPREF9446_RS03385.
- CTP + H+ + 1,2-didodecanoyl-sn-glycerol 3-phosphate => CDP-1,2-didodecanoylglycerol + Diphosphate in the cytosol. CDP-diacylglycerol synthetase (n-C12:0) (EC 2.7.7.41), encoded by HMPREF9446_RS00840.
- CDP-1,2-didodecanoylglycerol + Glycerol 3-phosphate => CMP + H+ + Phosphatidylglycerophosphate (didodecanoyl, n-C12:0) in the cytosol. Phosphatidylglycerol synthase (n-C12:0) (EC 2.7.8.5), no gene assigned.
- H2O + Phosphatidylglycerophosphate (didodecanoyl, n-C12:0) => Phosphatidylglycerol (didodecanoyl, n-C12:0) + Phosphate in the cytosol. Phosphatidylglycerol phosphate phosphatase (n-C14:0) (EC 3.1.3.27), encoded by HMPREF9446_RS03515.
- CDP-1,2-didodecanoylglycerol + L-Serine => CMP + H+ + Phosphatidylserine (didodecanoyl, n-C12:0) in the cytosol. Phosphatidylserine syntase (n-C12:0) (EC 2.7.8.8), encoded by pssA.
- H+ + Phosphatidylserine (didodecanoyl, n-C12:0) => CO2 + Phosphatidylethanolamine (didodecanoyl, n-C12:0) in the cytosol. Phosphatidylserine decarboxylase (n-C12:0) (EC 4.1.1.65), encoded by HMPREF9446_RS06485.
- Glycerol 3-phosphate + Myristoyl-ACP (n-C14:0ACP) => 1-tetradecanoyl-sn-glycerol 3-phosphate + Acyl carrier protein in the cytosol. Glycerol-3-phosphate acyltransferase (C14:0) (EC 2.3.1.15), no gene assigned.
- 1-tetradecanoyl-sn-glycerol 3-phosphate + Myristoyl-ACP (n-C14:0ACP) => Acyl carrier protein + 1,2-ditetradecanoyl-sn-glycerol 3-phosphate in the cytosol. 1-tetradecanoyl-sn-glycerol 3-phosphate O-acyltransferase (n-C14:0) (EC 2.3.1.51), encoded by HMPREF9446_RS03385.
- CTP + H+ + 1,2-ditetradecanoyl-sn-glycerol 3-phosphate => CDP-1,2-ditetradecanoylglycerol + Diphosphate in the cytosol. CDP-diacylglycerol synthetase (n-C14:0) (EC 2.7.7.41), encoded by HMPREF9446_RS00840.
- CDP-1,2-ditetradecanoylglycerol + Glycerol 3-phosphate => CMP + H+ + Phosphatidylglycerophosphate (ditetradecanoyl, n-C14:0) in the cytosol. Phosphatidylglycerol synthase (n-C14:0), no gene assigned.
- CDP-1,2-ditetradecanoylglycerol + L-Serine => CMP + H+ + Phosphatidylserine (ditetradecanoyl, n-C14:0) in the cytosol. Phosphatidylserine syntase (n-C14:0), encoded by pssA.
- H+ + Phosphatidylserine (ditetradecanoyl, n-C14:0) => CO2 + Phosphatidylethanolamine (ditetradecanoyl, n-C14:0) in the cytosol. Phosphatidylserine decarboxylase (n-C14:0), encoded by HMPREF9446_RS06485.
- Glycerol 3-phosphate + Cis-tetradec-7-enoyl-[acyl-carrier protein] (n-C14:1) => 1-tetradec-7-enoyl-sn-glycerol 3-phosphate + Acyl carrier protein in the cytosol. Glycerol-3-phosphate acyltransferase (C14:1) (EC 2.3.1.15), no gene assigned.
- 1-tetradec-7-enoyl-sn-glycerol 3-phosphate + Cis-tetradec-7-enoyl-[acyl-carrier protein] (n-C14:1) => Acyl carrier protein + 1,2-ditetradec-7-enoyl-sn-glycerol 3-phosphate in the cytosol. 1-tetradec-7-enoyl-sn-glycerol 3-phosphate O-acyltransferase (n-C14:1) (EC 2.3.1.51), encoded by HMPREF9446_RS03385.
- CTP + H+ + 1,2-ditetradec-7-enoyl-sn-glycerol 3-phosphate => CDP-1,2-ditetradec-7-enoylglycerol + Diphosphate in the cytosol. CDP-diacylglycerol synthetase (n-C14:1) (EC 2.7.7.41), no gene assigned.
- CDP-1,2-ditetradec-7-enoylglycerol + Glycerol 3-phosphate => CMP + H+ + Phosphatidylglycerophosphate (ditetradec-7-enoyl, n-C14:1) in the cytosol. Phosphatidylglycerol synthase (n-C14:1), no gene assigned.
- H2O + Phosphatidylglycerophosphate (ditetradec-7-enoyl, n-C14:1) => Phosphatidylglycerol (ditetradec-7-enoyl, n-C14:1) + Phosphate in the cytosol. Phosphatidylglycerol phosphate phosphatase (n-C14:1), encoded by HMPREF9446_RS03515.
- CDP-1,2-ditetradec-7-enoylglycerol + L-Serine => CMP + H+ + Phosphatidylserine (ditetradec-7-enoyl, n-C14:1) in the cytosol. Phosphatidylserine syntase (n-C14:1), encoded by pssA.
- H+ + Phosphatidylserine (ditetradec-7-enoyl, n-C14:1) => CO2 + Phosphatidylethanolamine (ditetradec-7-enoyl, n-C14:1) in the cytosol. Phosphatidylserine decarboxylase (n-C14:1), encoded by HMPREF9446_RS06485.
- Glycerol 3-phosphate + Palmitoyl-ACP (n-C16:0ACP) => 1-hexadecanoyl-sn-glycerol 3-phosphate + Acyl carrier protein in the cytosol. Glycerol-3-phosphate acyltransferase (C16:0) (EC 2.3.1.15), no gene assigned.
- 1-hexadecanoyl-sn-glycerol 3-phosphate + Palmitoyl-ACP (n-C16:0ACP) => Acyl carrier protein + 1,2-dihexadecanoyl-sn-glycerol 3-phosphate in the cytosol. 1-hexadecanoyl-sn-glycerol 3-phosphate O-acyltransferase (n-C16:0) (EC 2.3.1.51), encoded by HMPREF9446_RS03385.
- Glycerol 3-phosphate + Cis-hexadec-9-enoyl-[acyl-carrier protein] (n-C16:1) => 1-hexadec-9-enoyl-sn-glycerol 3-phosphate + Acyl carrier protein in the cytosol. Glycerol-3-phosphate acyltransferase (C16:1) (EC 2.3.1.15), no gene assigned.
- 1-hexadec-9-enoyl-sn-glycerol 3-phosphate + Cis-hexadec-9-enoyl-[acyl-carrier protein] (n-C16:1) => Acyl carrier protein + 1,2-dihexadec-9-enoyl-sn-glycerol 3-phosphate in the cytosol. 1-hexadec-7-enoyl-sn-glycerol 3-phosphate O-acyltransferase (n-C16:1) (EC 2.3.1.51), encoded by HMPREF9446_RS03385.
- Glycerol 3-phosphate + Octadecanoyl-ACP (n-C18:0ACP) => 1-octadecanoyl-sn-glycerol 3-phosphate + Acyl carrier protein in the cytosol. Glycerol-3-phosphate acyltransferase (C18:0) (EC 2.3.1.15), no gene assigned.
- 1-octadecanoyl-sn-glycerol 3-phosphate + Octadecanoyl-ACP (n-C18:0ACP) => Acyl carrier protein + 1,2-dioctadecanoyl-sn-glycerol 3-phosphate in the cytosol. 1-octadecanoyl-sn-glycerol 3-phosphate O-acyltransferase (n-C18:0) (EC 2.3.1.51), encoded by HMPREF9446_RS03385.
- CTP + H+ + 1,2-dioctadecanoyl-sn-glycerol 3-phosphate => CDP-1,2-dioctadecanoylglycerol + Diphosphate in the cytosol. CDP-diacylglycerol synthetase (n-C18:0) (EC 2.7.7.41), encoded by HMPREF9446_RS00840.
- CDP-1,2-dioctadecanoylglycerol + Glycerol 3-phosphate => CMP + H+ + Phosphatidylglycerophosphate (dioctadecanoyl, n-C18:0) in the cytosol. Phosphatidylglycerol synthase (n-C18:0) (EC 2.7.8.5), no gene assigned.
- H2O + Phosphatidylglycerophosphate (dioctadecanoyl, n-C18:0) => Phosphatidylglycerol (dioctadecanoyl, n-C18:0) + Phosphate in the cytosol. Phosphatidylglycerol phosphate phosphatase (n-C18:0) (EC 3.1.3.27), encoded by HMPREF9446_RS03515.
- CDP-1,2-dioctadecanoylglycerol + L-Serine => CMP + H+ + Phosphatidylserine (dioctadecanoyl, n-C18:0) in the cytosol. Phosphatidylserine syntase (n-C18:0) (EC 2.7.8.8), encoded by pssA.
- H+ + Phosphatidylserine (dioctadecanoyl, n-C18:0) => CO2 + Phosphatidylethanolamine (dioctadecanoyl, n-C18:0) in the cytosol. Phosphatidylserine decarboxylase (n-C18:0) (EC 4.1.1.65), encoded by HMPREF9446_RS06485.
- Glycerol 3-phosphate + Cis-octadec-11-enoyl-[acyl-carrier protein] (n-C18:1) => 1-octadec-11-enoyl-sn-glycerol 3-phosphate + Acyl carrier protein in the cytosol. Glycerol-3-phosphate acyltransferase (C18:1) (EC 2.3.1.15), no gene assigned.
- 1-octadec-11-enoyl-sn-glycerol 3-phosphate + Cis-octadec-11-enoyl-[acyl-carrier protein] (n-C18:1) => Acyl carrier protein + 1,2-dioctadec-11-enoyl-sn-glycerol 3-phosphate in the cytosol. 1-octadec-7-enoyl-sn-glycerol 3-phosphate O-acyltransferase (n-C18:1) (EC 2.3.1.51), encoded by HMPREF9446_RS03385.
- Glycerol 3-phosphate + NAD+ <=> Dihydroxyacetone phosphate + H+ + NADH in the cytosol. Glycerol-3-phosphate dehydrogenase (NAD) (EC 1.1.1.94), encoded by HMPREF9446_RS11960.
- 2-Acyl-sn-glycero-3-phosphoethanolamine (n-C14:0) + H2O => Sn-Glycero-3-phosphoethanolamine + H+ + Tetradecanoate (n-C14:0) in the cytosol. Lysophospholipase L2 (2-acylglycerophosphoethanolamine, n-C14:0), no gene assigned.
- 2-Acyl-sn-glycero-3-phosphoethanolamine (n-C14:0) + ATP + Tetradecanoate (n-C14:0) => AMP + Phosphatidylethanolamine (ditetradecanoyl, n-C14:0) + Diphosphate in the cytosol. 2-acyl-glycerophospho-ethanolamine acyltransferase (n-C14:0), encoded by HMPREF9446_RS02220.
- 2-Acyl-sn-glycero-3-phosphoglycerol (n-C14:0) + ATP + Tetradecanoate (n-C14:0) => AMP + Phosphatidylglycerol (ditetradecanoyl, n-C14:0) + Diphosphate in the cytosol. 2-acyl-glycerophospho-glycerol acyltransferase (n-C14:0), encoded by HMPREF9446_RS02220.
- 2-Acyl-sn-glycero-3-phosphoethanolamine (n-C14:1) + H2O => Sn-Glycero-3-phosphoethanolamine + H+ + Tetradecenoate (n-C14:1) in the cytosol. Lysophospholipase L2 (2-acylglycerophosphoethanolamine, n-C14:1), no gene assigned.
- 2-Acyl-sn-glycero-3-phosphoethanolamine (n-C14:1) + ATP + Tetradecenoate (n-C14:1) => AMP + Phosphatidylethanolamine (ditetradec-7-enoyl, n-C14:1) + Diphosphate in the cytosol. 2-acyl-glycerophospho-ethanolamine acyltransferase (n-C14:1), encoded by HMPREF9446_RS02220.
- 2-Acyl-sn-glycero-3-phosphoglycerol (n-C14:1) + ATP + Tetradecenoate (n-C14:1) => AMP + Phosphatidylglycerol (ditetradec-7-enoyl, n-C14:1) + Diphosphate in the cytosol. 2-acyl-glycerophospho-glycerol acyltransferase (n-C14:1), encoded by HMPREF9446_RS02220.
- 2-Acyl-sn-glycero-3-phosphoglycerol (n-C12:0) + H2O => Dodecanoate (n-C12:0) + Glycerophosphoglycerol + H+ in the cytosol. Lysophospholipase L2 (2-acylglycerophosphoglycerol, n-C12:0), no gene assigned.
- Glycerophosphoglycerol + H2O => Glycerol + Glycerol 3-phosphate + H+ in the cytosol. Glycerophosphodiester phosphodiesterase (Glycerophosphoglycerol) (EC 3.1.4.46), encoded by HMPREF9446_RS16180.
- 2-Acyl-sn-glycero-3-phosphoglycerol (n-C14:0) + H2O => Glycerophosphoglycerol + H+ + Tetradecanoate (n-C14:0) in the cytosol. Lysophospholipase L2 (2-acylglycerophosphoglycerol, n-C14:0), no gene assigned.
- 2-Acyl-sn-glycero-3-phosphoglycerol (n-C14:1) + H2O => Glycerophosphoglycerol + H+ + Tetradecenoate (n-C14:1) in the cytosol. Lysophospholipase L2 (2-acylglycerophosphoglycerol, n-C14:1), no gene assigned.
- 2-Acyl-sn-glycero-3-phosphoglycerol (n-C16:1) + H2O => Glycerophosphoglycerol + H+ + Hexadecenoate (n-C16:1) in the cytosol. Lysophospholipase L2 (2-acylglycerophosphoglycerol, n-C16:1), no gene assigned.
- 2-Acyl-sn-glycero-3-phosphoglycerol (n-C16:1) + ATP + Hexadecenoate (n-C16:1) => AMP + Phosphatidylglycerol (dihexadec-9-enoyl, n-C16:1) + Diphosphate in the cytosol. 2-acyl-glycerophospho-glycerol acyltransferase (n-C16:1), encoded by HMPREF9446_RS02220.
- 2-Acyl-sn-glycero-3-phosphoglycerol (n-C18:0) + H2O => Glycerophosphoglycerol + H+ + Octadecanoate (n-C18:0) in the cytosol. Lysophospholipase L2 (2-acylglycerophosphoglycerol, n-C18:0), no gene assigned.
- 2-Acyl-sn-glycero-3-phosphoethanolamine (n-C18:0) + ATP + Octadecanoate (n-C18:0) => AMP + Phosphatidylethanolamine (dioctadecanoyl, n-C18:0) + Diphosphate in the cytosol. 2-acyl-glycerophospho-ethanolamine acyltransferase (n-C18:0) (EC 2.3.1.40), encoded by HMPREF9446_RS02220.
- 2-Acyl-sn-glycero-3-phosphoglycerol (n-C18:0) + ATP + Octadecanoate (n-C18:0) => AMP + Phosphatidylglycerol (dioctadecanoyl, n-C18:0) + Diphosphate in the cytosol. 2-acyl-glycerophospho-glycerol acyltransferase (n-C18:0), encoded by HMPREF9446_RS02220.
- 2-Acyl-sn-glycero-3-phosphoglycerol (n-C18:1) + H2O => Glycerophosphoglycerol + H+ + Octadecenoate (n-C18:1) in the cytosol. Lysophospholipase L2 (2-acylglycerophosphoglycerol, n-C18:1), no gene assigned.
- 2-Acyl-sn-glycero-3-phosphoglycerol (n-C18:1) + ATP + Octadecenoate (n-C18:1) => AMP + Phosphatidylglycerol (dioctadec-11-enoyl, n-C18:1) + Diphosphate in the cytosol. 2-acyl-glycerophospho-glycerol acyltransferase (n-C18:1), encoded by HMPREF9446_RS02220.
- H2O + Phosphatidylglycerophosphate (didodecanoyl, n-C12:0) => Phosphatidylglycerol (didodecanoyl, n-C12:0) + Phosphate in the periplasm. Phosphatidylglycerol phosphate phosphatase (periplasm, n-C14:0) (EC 3.1.3.27), encoded by HMPREF9446_RS03515.
- H2O + Phosphatidylglycerol (didodecanoyl, n-C12:0) => 2-Acyl-sn-glycero-3-phosphoglycerol (n-C12:0) + Dodecanoate (n-C12:0) + H+ in the periplasm. Phospholipase A1 (phosphatidylglycerol, n-C12:0) (periplasm), no gene assigned.
- H2O + Phosphatidylglycerophosphate (ditetradecanoyl, n-C14:0) => Phosphatidylglycerol (ditetradecanoyl, n-C14:0) + Phosphate in the periplasm. Phosphatidylglycerol phosphate phosphatase (periplasm, n-C14:0), encoded by HMPREF9446_RS03515.
- H2O + Phosphatidylglycerol (ditetradecanoyl, n-C14:0) => 2-Acyl-sn-glycero-3-phosphoglycerol (n-C14:0) + H+ + Tetradecanoate (n-C14:0) in the periplasm. Phospholipase A1 (phosphatidylglycerol, n-C14:0) (periplasm), no gene assigned.
- H2O + Phosphatidylglycerophosphate (ditetradec-7-enoyl, n-C14:1) => Phosphatidylglycerol (ditetradec-7-enoyl, n-C14:1) + Phosphate in the periplasm. Phosphatidylglycerol phosphate phosphatase (periplasm, n-C14:1), encoded by HMPREF9446_RS03515.
- H2O + Phosphatidylglycerol (ditetradec-7-enoyl, n-C14:1) => 2-Acyl-sn-glycero-3-phosphoglycerol (n-C14:1) + H+ + Tetradecenoate (n-C14:1) in the periplasm. Phospholipase A1 (phosphatidylglycerol, n-C14:1) (periplasm), no gene assigned.
- H2O + Phosphatidylglycerophosphate (dihexadecanoyl, n-C16:0) => Phosphatidylglycerol (dihexadecanoyl, n-C16:0) + Phosphate in the periplasm. Phosphatidylglycerol phosphate phosphatase (periplasm, n-C16:0) (EC 3.1.3.27), encoded by HMPREF9446_RS03515.
- 2 Phosphatidylglycerol (dihexadecanoyl, n-C16:0) <=> Cardiolipin (tetrahexadecanoyl, n-C16:0) + Glycerol in the periplasm. Cardiolipin synthase (periplasmic, n-C16:0), no gene assigned.
- Cardiolipin (tetrahexadecanoyl, n-C16:0) + H2O => H+ + 1,2-dihexadecanoyl-sn-glycerol 3-phosphate + Phosphatidylglycerol (dihexadecanoyl, n-C16:0) in the periplasm. Cardiolipin hydrolase (periplasm, n-C16:0), no gene assigned.
- H2O + 1,2-dihexadecanoyl-sn-glycerol 3-phosphate => 1,2-Diacyl-sn-glycerol (dihexadecanoyl, n-C16:0) + Phosphate in the periplasm. Phosphatidate phosphatase (periplasmic, n-C16:0) (EC 3.1.3.4), no gene assigned.
- H2O + Phosphatidylglycerol (dihexadecanoyl, n-C16:0) => 2-Acyl-sn-glycero-3-phosphoglycerol (n-C16:0) + H+ + Hexadecanoate (n-C16:0) in the periplasm. Phospholipase A1 (phosphatidylglycerol, n-C16:0) (periplasm), no gene assigned.
- 2 Phosphatidylglycerol (dihexadec-9-enoyl, n-C16:1) <=> Cardiolipin (tetrahexadec-9-enoyl, n-C16:1) + Glycerol in the periplasm. Cardiolipin synthase (periplasmic, n-C16:1), no gene assigned.
- Cardiolipin (tetrahexadec-9-enoyl, n-C16:1) + H2O => H+ + 1,2-dihexadec-9-enoyl-sn-glycerol 3-phosphate + Phosphatidylglycerol (dihexadec-9-enoyl, n-C16:1) in the periplasm. Cardiolipin hydrolase (periplasm, n-C16:1), no gene assigned.
- H2O + 1,2-dihexadec-9-enoyl-sn-glycerol 3-phosphate => 1,2-Diacyl-sn-glycerol (dihexadec-9-enoyl, n-C16:1) + Phosphate in the periplasm. Phosphatidate phosphatase (periplasmic, n-C16:1), no gene assigned.
- H2O + Phosphatidylglycerol (dihexadec-9-enoyl, n-C16:1) => 2-Acyl-sn-glycero-3-phosphoglycerol (n-C16:1) + H+ + Hexadecenoate (n-C16:1) in the periplasm. Phospholipase A1 (phosphatidylglycerol, n-C16:1) (periplasm), no gene assigned.
- H2O + Phosphatidylglycerophosphate (dihexadec-9-enoyl, n-C16:1) => Phosphatidylglycerol (dihexadec-9-enoyl, n-C16:1) + Phosphate in the periplasm. Phosphatidylglycerol phosphate phosphatase (periplasm, n-C16:1) (EC 3.1.3.27), encoded by HMPREF9446_RS03515.
- H2O + Phosphatidylglycerophosphate (dioctadecanoyl, n-C18:0) => Phosphatidylglycerol (dioctadecanoyl, n-C18:0) + Phosphate in the periplasm. Phosphatidylglycerol phosphate phosphatase (periplasm, n-C18:0) (EC 3.1.3.27), encoded by HMPREF9446_RS03515.
- H2O + Phosphatidylglycerol (dioctadecanoyl, n-C18:0) => 2-Acyl-sn-glycero-3-phosphoglycerol (n-C18:0) + H+ + Octadecanoate (n-C18:0) in the periplasm. Phospholipase A1 (phosphatidylglycerol, n-C18:0) (periplasm), no gene assigned.
- H2O + Phosphatidylglycerophosphate (dioctadec-11-enoyl, n-C18:1) => Phosphatidylglycerol (dioctadec-11-enoyl, n-C18:1) + Phosphate in the periplasm. Phosphatidylglycerol phosphate phosphatase (periplasm, n-C18:1) (EC 3.1.3.27), encoded by HMPREF9446_RS03515.
- H2O + Phosphatidylglycerol (dioctadec-11-enoyl, n-C18:1) => 2-Acyl-sn-glycero-3-phosphoglycerol (n-C18:1) + H+ + Octadecenoate (n-C18:1) in the periplasm. Phospholipase A1 (phosphatidylglycerol, n-C18:1) (periplasm), no gene assigned.
- H2O + Phosphatidylethanolamine (didodecanoyl, n-C12:0) => 2-Acyl-sn-glycero-3-phosphoethanolamine (n-C12:0) + Dodecanoate (n-C12:0) + H+ in the periplasm. Phospholipase A1 (phosphatidylethanolamine, n-C12:0) (periplasm), no gene assigned.
- H2O + Phosphatidylethanolamine (ditetradecanoyl, n-C14:0) => 2-Acyl-sn-glycero-3-phosphoethanolamine (n-C14:0) + H+ + Tetradecanoate (n-C14:0) in the periplasm. Phospholipase A1 (phosphatidylethanolamine, n-C14:0) (periplasm), no gene assigned.
- H2O + Phosphatidylethanolamine (ditetradec-7-enoyl, n-C14:1) => 2-Acyl-sn-glycero-3-phosphoethanolamine (n-C14:1) + H+ + Tetradecenoate (n-C14:1) in the periplasm. Phospholipase A1 (phosphatidylethanolamine, n-C14:1) (periplasm), no gene assigned.
- H2O + Phosphatidylethanolamine (dihexadecanoyl, n-C16:0) => 1-Acyl-sn-glycero-3-phosphoethanolamine (n-C16:0) + H+ + Hexadecanoate (n-C16:0) in the periplasm. Phospholipase A2 (phosphatidylethanolamine, n-C16:0) (periplasm), no gene assigned.
- 1-Acyl-sn-glycero-3-phosphoethanolamine (n-C16:0) + H2O => Sn-Glycero-3-phosphoethanolamine + H+ + Hexadecanoate (n-C16:0) in the periplasm. Lysophospholipase L1 (2-acylglycerophosphoethanolamine, n-C16:0) (periplasm), no gene assigned.
- H2O + Phosphatidylethanolamine (dioctadecanoyl, n-C18:0) => 1-Acyl-sn-glycero-3-phosphoethanolamine (n-C18:0) + H+ + Octadecanoate (n-C18:0) in the periplasm. Phospholipase A2 (phosphatidylethanolamine, n-C18:0) (periplasm), no gene assigned.
- 1-Acyl-sn-glycero-3-phosphoethanolamine (n-C18:0) + H2O => Sn-Glycero-3-phosphoethanolamine + H+ + Octadecanoate (n-C18:0) in the periplasm. Lysophospholipase L1 (2-acylglycerophosphoethanolamine, n-C18:0) (periplasm), no gene assigned.

Genes: HMPREF9446_RS02220, HMPREF9446_RS03385, HMPREF9446_RS00840, HMPREF9446_RS11960, HMPREF9446_RS16180, HMPREF9446_RS03515, HMPREF9446_RS06485, pssA

Subsystem: Glycerophospholipid metabolism